output_orthofinder_from_IAI1 (PaulineGHG/aucomana): purine deoxyribonucleosides degradation I
Organism: an organism or community that the file does not name
4 reactions and 2 genes.

1. adenosine deaminase (ADDALT-RXN)
   H+ + H2O + 2'-deoxyadenosine -> ammonium + 2'-deoxyinosine  (cytosol)
   Genes: c2015

2. purine-nucleoside phosphorylase (DEOXYINOPHOSPHOR-RXN)
   2'-deoxyinosine + phosphate <-> hypoxanthine + 2-deoxy-α-D-ribose 1-phosphate  (cytosol)
   Genes: c5468

3. purine-nucleoside phosphorylase (DEOXYADENPHOSPHOR-RXN)
   2'-deoxyadenosine + phosphate <-> adenine + 2-deoxy-α-D-ribose 1-phosphate  (cytosol)
   Genes: c5468

4. purine-nucleoside phosphorylase (DEOXYGUANPHOSPHOR-RXN)
   2'-deoxyguanosine + phosphate <-> guanine + 2-deoxy-α-D-ribose 1-phosphate  (cytosol)
   Genes: c5468